One subsystem of miBC2022_Adlercreutzia_aquisgranensis_DSM108611-draft (thh32/MiMiC2), a genome-scale metabolic model of an organism or community that the file does not name: 8 reactions and 2 genes.

- ATP + NADH => H+ + ADP + NADPH in the cytosol. ATP:NADH 2'-phosphotransferase (EC 2.7.1.86, 2.7.1.96), encoded by NODE_10_length_132925_cov_366.674018_88587_87676.
- NADP + Isocitrate => CO2 + 2-Oxoglutarate + NADPH in the cytosol. Isocitrate:NADP+ oxidoreductase (decarboxylating) (EC 1.1.1.42), encoded by NODE_4_length_210001_cov_364.168847_48768_49964.
- NADP + Isocitrate <=> H+ + NADPH + Oxalosuccinate in the cytosol. Isocitrate:NADP+ oxidoreductase (decarboxylating) (EC 1.1.1.42), encoded by NODE_4_length_210001_cov_364.168847_48768_49964.
- H+ + Oxalosuccinate => CO2 + 2-Oxoglutarate in the cytosol. oxalosuccinate carboxy-lyase (2-oxoglutarate-forming) (EC 1.1.1.42), encoded by NODE_4_length_210001_cov_364.168847_48768_49964.
- NADP + D-threo-Isocitric acid <=> H+ + NADPH + Oxalosuccinate in the cytosol. Isocitrate:NADP+ oxidoreductase (EC 1.1.1.42), encoded by NODE_4_length_210001_cov_364.168847_48768_49964.
- NADP + D-erythro-Isocitric acid <=> H+ + NADPH + Oxalosuccinate in the cytosol. Isocitrate:NADP+ oxidoreductase (EC 1.1.1.42), encoded by NODE_4_length_210001_cov_364.168847_48768_49964.
- NADP + D-threo-Isocitric acid => CO2 + 2-Oxoglutarate + NADPH in the cytosol. Isocitrate:NADP+ oxidoreductase (decarboxylating) (EC 1.1.1.42), encoded by NODE_4_length_210001_cov_364.168847_48768_49964.
- NADP + D-erythro-Isocitric acid => CO2 + 2-Oxoglutarate + NADPH in the cytosol. Isocitrate:NADP+ oxidoreductase (decarboxylating) (EC 1.1.1.42), encoded by NODE_4_length_210001_cov_364.168847_48768_49964.

Subsystem: NAD/NADP-NADH/NADPH cytosolic interconversion (yeast)